reductive acetyl coenzyme A pathway I (homoacetogenic bacteria) in an organism or community that the file does not name
Subsystem of filtered-Reactions.tbl (DriesClose/Validation-PaRMMoSaHN), a genome-scale metabolic model of an organism or community that the file does not name. It holds 3 reactions and 2 genes.

- ATP + Formate + Tetrahydrofolate => ADP + Phosphate + 10-Formyltetrahydrofolate in the cytosol. Formate:tetrahydrofolate ligase (ADP-forming) (EC 6.3.4.3), encoded by NOEMGP_10520.
- H2O + 5-10-Methenyltetrahydrofolate <=> H+ + 10-Formyltetrahydrofolate in the cytosol. 5,10-Methenyltetrahydrofolate 5-hydrolase(decyclizing) (EC 3.5.4.9), encoded by NOEMGP_10090.
- NADP + 5-10-Methylenetetrahydrofolate <=> NADPH + 5-10-Methenyltetrahydrofolate in the cytosol. 5,10-methylenetetrahydrofolate:NADP+ oxidoreductase (EC 1.5.1.5), encoded by NOEMGP_10090.

Genes: NOEMGP_10520, NOEMGP_10090